908612.0 (lanl/friendlyNets): genome-scale metabolic model of Alistipes sp. HGB5
File 908612.0.xml in the GitHub repository lanl/friendlyNets.

The model has 936 reactions, 920 metabolites and 576 genes. Metabolites by compartment: cytosol 851, extracellular space 69.
The model file names no subsystems; reactions are grouped by the subsystem or pathway that their identifiers have in BiGG, VMH, KEGG or MetaCyc, so a group may be only a fragment of its pathway.

Subsystems (reactions, genes):
- Reactions with no subsystem: 204, 184
- Transport: 83, 64
- Exchange and demand reactions: 72, 0
- Purine metabolism: 56, 41
- Pyrimidine metabolism: 52, 27
- Fatty acid biosynthesis: 36, 16
- Glycine, serine and threonine metabolism: 18, 18
- Lipopolysaccharide biosynthesis: 18, 13
- Arginine and proline metabolism: 16, 13
- Porphyrin and chlorophyll metabolism: 16, 5
- Alanine, aspartate and glutamate metabolism: 15, 23
- Terpenoid backbone biosynthesis: 15, 7
- Histidine metabolism: 14, 12
- Nicotinate and nicotinamide metabolism: 14, 13
- Ubiquinone and other terpenoid-quinone biosynthesis: 14, 7
- Glycolysis / Gluconeogenesis: 12, 14
- Pantothenate and CoA biosynthesis: 12, 7
- Valine, leucine and isoleucine biosynthesis: 12, 9
- Cysteine and methionine metabolism: 12, 10
- Lysine biosynthesis: 12, 11
- Folate biosynthesis: 11, 8
- Phenylalanine, tyrosine and tryptophan biosynthesis: 11, 9
- Amino sugar and nucleotide sugar metabolism: 10, 11
- biotin biosynthesis I: 10, 9
- Starch and sucrose metabolism: 9, 21
- One carbon pool by folate: 9, 7
- Riboflavin metabolism: 8, 6
- Fatty Acid Degradation: 8, 1
- Pentose phosphate pathway: 8, 10
- Galactose metabolism: 8, 5
- Peptidoglycan biosynthesis: 6, 5
- Valine, leucine and isoleucine degradation: 6, 4
- Biotin metabolism: 6, 1
- Pyruvate metabolism: 6, 5
- Streptomycin biosynthesis: 5, 10
- Vitamin B6 metabolism: 5, 5
- Pentose and glucuronate interconversions: 5, 6
- Fructose and mannose metabolism: 5, 5
- Propanoate metabolism: 5, 6
- superpathway of chorismate metabolism: 4, 3
- Citrate cycle (TCA cycle): 4, 10
- Glycerophospholipid metabolism: 4, 11
- Methane metabolism: 3, 3
- D-Glutamine and D-glutamate metabolism: 3, 3
- Glutathione metabolism: 3, 1
- ubiquinol-8 biosynthesis (eukaryotic): 3, 0
- superpathway of branched chain amino acid biosynthesis: 3, 0
- glycine biosynthesis II: 3, 0
- L-methionine biosynthesis I: 3, 0
- Inositol phosphate metabolism: 2, 1
- Carbon fixation in photosynthetic organisms: 2, 5
- Lysine degradation: 2, 1
- Tryptophan metabolism: 2, 1
- Butanoate metabolism: 2, 4
- Tyrosine metabolism: 2, 1
- D-Alanine metabolism: 2, 2
- Sulfur metabolism: 2, 4
- Thiamine metabolism: 2, 3
- beta-Alanine metabolism: 2, 2
- long-chain fatty acid activation: 2, 3
- Nitrogen metabolism: 2, 0
- Lipid A-core biosynthesis (E. coli K-12): 2, 0
- L-histidine degradation II: 2, 0
- superpathway of (Kdo)2-lipid A biosynthesis: 1, 1
- D-arabinose degradation II: 1, 2
- Taurine and hypotaurine metabolism: 1, 1
- L-lysine biosynthesis I: 1, 1
- superoxide radicals degradation: 1, 2
- choline-O-sulfate degradation: 1, 1
- rubber biosynthesis: 1, 1
- superpathway of methylglyoxal degradation: 1, 1
- enterobacterial common antigen biosynthesis: 1, 1
- aerobic respiration I (cytochrome c): 1, 3
- Glyoxylate and dicarboxylate metabolism: 1, 2
- Benzoate degradation: 1, 1
- Aminobenzoate degradation: 1, 2
- superpathway of histidine, purine, and pyrimidine biosynthesis: 1, 1
- 9-decynoate biosynthesis: 1, 2
- sedoheptulose bisphosphate bypass: 1, 1
- superpathway of purine nucleotides de novo biosynthesis II: 1, 1
- Phenylalanine metabolism: 1, 4
- prenylated FMNH2 biosynthesis: 1, 1
- pyruvate fermentation to acetate and lactate I: 1, 1
- S-methyl-5'-thioadenosine degradation III: 1, 1
- methylerythritol phosphate pathway I: 1, 1
- superpathway of menaquinol-8 biosynthesis II: 1, 1
- lipoate biosynthesis and incorporation III (Bacillus): 1, 1
- glycogen degradation I: 1, 1
- L-lysine degradation VII: 1, 0
- trehalose biosynthesis I: 1, 0
- pyridoxal 5'-phosphate biosynthesis II: 1, 0
- mixed acid fermentation: 1, 0
- L-cysteine degradation II: 1, 0
- ATP biosynthesis: 1, 0

Biomass reaction biomass: 0.00280616 Heme + 0.00280616 Siroheme + 0.0311453 Phosphatidylglycerol dioctadecanoyl + 0.00280616 Mn2+ + 0.00280616 Pyridoxal phosphate + 0.0250106 core oligosaccharide lipid A + 0.00280616 2-Demethylmenaquinone 8 + 0.0311453 Stearoylcardiolipin (B. subtilis) + 0.00280616 Calomide + 0.00280616 Tetrahydrofolate + 0.00280616 Ubiquinone-8 + 0.00280616 Fe2+ + 0.0250106 Peptidoglycan polymer (n subunits) + 0.00280616 Menaquinone 8 + 0.00280616 Riboflavin + 0.00280616 NAD + 40.1102 ATP + 0.219088 L-Glutamate + 0.0908319 UTP + 0.00280616 FMN + 0.00280616 Spermidine + 0.00280616 CoA + 0.0311453 phosphatidylethanolamine dioctadecanoyl + 0.00280616 Sulfate + 0.427934 L-Alanine + DNA replication + 0.00280616 Zn2+ + 0.211073 L-Threonine + 0.00280616 10-Formyltetrahydrofolate + 0.00280616 BIOT + 0.00280616 ACP + 0.246697 L-Arginine + 0.00280616 S-Adenosyl-L-methionine + 0.0157642 TTP + Protein biosynthesis + 0.135407 GTP + 0.375389 L-Leucine + 0.00280616 GSH + 0.00280616 Co2+ + 0.00280616 Cu2+ + 0.200831 L-Aspartate + 0.184355 L-Proline + 0.0841036 CTP + 0.241799 L-Isoleucine + 0.219088 L-Glutamine + 0.00280616 NADP + 0.00280616 5-Methyltetrahydrofolate + 0.00280616 Ca2+ + 0.50987 Glycine + 0.154519 L-Phenylalanine + RNA transcription + 0.00280616 Putrescine + 0.0162769 dCTP + 0.200831 L-Asparagine + 0.127801 L-Methionine + 0.00280616 UDP-N-acetylglucosamine + 0.0157642 dATP + 0.00280616 Cl- + 0.352233 L-Valine + 0.0250106 Bactoprenyl diphosphate + 0.120677 L-Tyrosine + 0.0472019 L-Tryptophan + 0.0162769 dGTP + 0.00280616 fe3 + 0.0761465 L-Cysteine + 0.00280616 TPP + 0.0792636 L-Histidine + 35.5403 H2O + 0.00280616 FAD + 0.179456 L-Serine + 0.00280616 K+ + 0.285438 L-Lysine + 0.00280616 Mg => 0.00280616 apo-ACP + Biomass + 0.00280616 Dimethylbenzimidazole + 40 ADP + 40 H+ + 0.4846 PPi + 39.9972 Phosphate + 0.0250106 Peptidoglycan polymer (n-1 subunits) + 0.00280616 Cobinamide